One subsystem of AGORA 1.03 Enterobacter hormaechei YT3, a genome-scale metabolic model of Enterobacter hormaechei YT3: 15 reactions and 12 genes.

1. Cytosine Deaminase, EC 3.5.4.1
   cytosine + H2O + H+ => Ammonium + uracil  (cytosol)
   Genes: g.31510.CDS.3207

2. Pyrimidine-Nucleoside Phosphorylase (Uracil), EC 2.4.2.2, 2.4.2.3
   phosphate + Uridine <=> alpha-D-Ribose 1-phosphate + uracil  (cytosol)
   Genes: g.31510.CDS.1028

3. dCTP aminohydrolase (dUMP-forming)
   dCTP + 2 H2O => dUMP + Ammonium + Diphosphate  (cytosol)
   Genes: g.31510.CDS.1165

4. 5-Nucleotidase (dUMP), EC 3.1.3.5, 3.1.3.89
   dUMP + H2O => Deoxyuridine + phosphate  (cytosol)
   Genes: (g.31510.CDS.741 or g.31510.CDS.1562 or g.31510.CDS.1399) or g.31510.CDS.4268

5. Dihydropyrimidinase (5, 6-Dihydrouracil), EC 3.5.2.2
   5,6-dihydrouracil + H2O => N-carbamoyl-beta-alaninate + H+  (cytosol)
   Genes: g.31510.CDS.192

6. Dihydropyrimidinase (Dihydrothymine), EC 3.5.2.2
   5,6-dihydrothymine + H2O => 3-Ureidoisobutyrate + H+  (cytosol)
   Genes: g.31510.CDS.192

7. DUTP Diphosphatase, EC 3.6.1.-, 3.6.1.23, 3.6.1.9
   dUTP + H2O => dUMP + H+ + Diphosphate  (cytosol)
   Genes: g.31510.CDS.1098 or g.31510.CDS.3704

8. 5-Methylcytosine aminohydrolase
   5-Methylcytosine + H2O + H+ => Ammonium + Thymine  (cytosol)
   Genes: g.31510.CDS.3207

9. Thymidine Phosphorylase, EC 2.4.2.2, 2.4.2.4
   phosphate + Thymidine <=> 2-Deoxy-D-ribose 1-phosphate + Thymine  (cytosol)
   Genes: g.31510.CDS.876

10. 5-Nucleotidase (UMP), EC 3.1.3.5
   H2O + UMP => phosphate + Uridine  (cytosol)
   Genes: g.31510.CDS.1399 or g.31510.CDS.1562 or g.31510.CDS.741

11. 5-Nucleotidase (dCMP), EC 3.1.3.5, 3.1.3.89
   dCMP + H2O => Deoxycytidine + phosphate  (cytosol)
   Genes: g.31510.CDS.1562 or g.31510.CDS.1399 or g.31510.CDS.741

12. Deoxycytidine Deaminase, EC 3.5.4.5
   Deoxycytidine + H2O + H+ => Deoxyuridine + Ammonium  (cytosol)
   Genes: g.31510.CDS.1165 or g.31510.CDS.202

13. 5-Nucleotidase (CMP), EC 3.1.3.5, 3.1.3.91
   CMP + H2O => Cytidine + phosphate  (cytosol)
   Genes: g.31510.CDS.1399 or g.31510.CDS.1562 or g.31510.CDS.741

14. Cytidine Deaminase, EC 3.5.4.5
   Cytidine + H2O + H+ => Ammonium + Uridine  (cytosol)
   Genes: g.31510.CDS.1165 or g.31510.CDS.202

15. 5-Nucleotidase (dTMP), EC 3.1.3.35, 3.1.3.5, 3.1.3.89
   dTMP + H2O => phosphate + Thymidine  (cytosol)
   Genes: g.31510.CDS.1562 or g.31510.CDS.1399 or g.31510.CDS.741

Genes: g.31510.CDS.3207, g.31510.CDS.1165, g.31510.CDS.202, g.31510.CDS.192, g.31510.CDS.1098, g.31510.CDS.3704, g.31510.CDS.741, g.31510.CDS.1562, g.31510.CDS.1399, g.31510.CDS.4268, g.31510.CDS.1028, g.31510.CDS.876

Subsystem: Pyrimidine catabolism